One subsystem of bigg_universe (cdanielmachado/carveme), a genome-scale metabolic model of an organism or community that the file does not name: 5 reactions.
The model file names no subsystems; reactions are grouped by the subsystem or pathway that their identifiers have in BiGG, VMH, KEGG or MetaCyc, so a group may be only a fragment of its pathway.

- ATP + H+ + Lipoate <-> Lipoyl-adenylate + Diphosphate in the cytosol. Lipoate-ATP adenylate transferase, no gene assigned.
- Lipoyl-adenylate <-> AMP + Lipoate (protein bound) in the cytosol. Lipoyl-adenylate protein ligase, no gene assigned.
- 2 S-Adenosyl-L-methionine + 2 L-Cysteine + 2 Reduced ferredoxin + Octanoate (protein bound) <-> 2 L-Alanine + 2 5'-Deoxyadenosine + 2 Oxidized ferredoxin + Lipoate (protein bound) + 2 L-Methionine in the cytosol. Lipoate synthase, no gene assigned.
- 2 S-Adenosyl-L-methionine + 2 L-Cysteine + 2 Reduced ferredoxin + Octanoyl-ACP (n-C8:0ACP) <-> 2 L-Alanine + 2 5'-Deoxyadenosine + 2 Oxidized ferredoxin + Lipoyl-[acp] + 2 L-Methionine in the mitochondria. Octanoyl-[acp]:sulfur sulfurtransferase, no gene assigned.
- Lipoyl-[acp] + Ammonium <-> Acyl carrier protein + H+ + Lipoamide in the mitochondria. Lipoyl-ACP:protein lipoyltransferase, no gene assigned.

Subsystem: Cofactor biosynthesis: Lipoate biosynthesis